Bacteroides uniformis ATCC 8492 (cgj-tang/MAMBO_MCMC_run): Inositol phosphate metabolism
Organism: Bacteroides uniformis ATCC 8492
3 reactions and 2 genes.
The model file names no subsystems; reactions are grouped by the subsystem or pathway that their identifiers have in BiGG, VMH, KEGG or MetaCyc, so a group may be only a fragment of its pathway.

- 1D-myo-inositol 1-phosphate(2-) <-> D-Glucose 6-phosphate in the cytosol. Myo-inositol-1-phosphate isomerase (EC 5.5.1.4), encoded by 0000000.0.peg.1614 [g474].
- H2O + 1D-myo-inositol 3-phosphate(2-) -> myo-inositol + phosphate in the cytosol. myo-inositol 3-phosphatase (EC 3.1.3.25), encoded by 0000000.0.peg.3445 [g475].
- H2O + 1D-myo-inositol 4-phosphate(2-) -> myo-inositol + phosphate in the cytosol. myo-inositol 4-phosphatase (EC 3.1.3.25), encoded by 0000000.0.peg.3445 [g475].

Genes: 0000000.0.peg.1614, 0000000.0.peg.3445